Mus musculus (SchroederLabWSU/ecMMU1868-TPS): Bile acid synthesis (part 1 of 4)
Organism: Mus musculus
469 reactions and 75 genes.

- Lithocholate + Proton + Nicotinamide Adenine Dinucleotide Phosphate - Reduced + Oxygen + 0.13059 prot_D3Z707 → 3-dehydro-Lithocholate + 2 Water + Nicotinamide Adenine Dinucleotide Phosphate in the cytoplasm. 3-dehydro-lithocholic acid formation, encoded by Cyp3a25.
- Lithocholate + Proton + Nicotinamide Adenine Dinucleotide Phosphate - Reduced + Oxygen + 0.526455 prot_Q3UW87 → 3-dehydro-Lithocholate + 2 Water + Nicotinamide Adenine Dinucleotide Phosphate in the cytoplasm. 3-dehydro-lithocholic acid formation, encoded by Cyp3a13.
- Lithocholate + Proton + Nicotinamide Adenine Dinucleotide Phosphate - Reduced + Oxygen + 0.357375 prot_Q2KHL4 → 3-dehydro-Lithocholate + 2 Water + Nicotinamide Adenine Dinucleotide Phosphate in the cytoplasm. 3-dehydro-lithocholic acid formation, encoded by Cyp3a16.
- Lithocholate + Proton + Nicotinamide Adenine Dinucleotide Phosphate - Reduced + Oxygen + 3.34191 prot_Q9EQW4 → 3-dehydro-Lithocholate + 2 Water + Nicotinamide Adenine Dinucleotide Phosphate in the cytoplasm. 3-dehydro-lithocholic acid formation, encoded by Cyp3a44.
- Lithocholate + Proton + Nicotinamide Adenine Dinucleotide Phosphate - Reduced + Oxygen + 0.304686 prot_Q3UEN8 → 3-dehydro-Lithocholate + 2 Water + Nicotinamide Adenine Dinucleotide Phosphate in the cytoplasm. 3-dehydro-lithocholic acid formation, encoded by Cyp3a11.
- Lithocholate + Proton + Nicotinamide Adenine Dinucleotide Phosphate - Reduced + Oxygen + 0.228801 prot_A0A0G2JE14 → 3-dehydro-Lithocholate + 2 Water + Nicotinamide Adenine Dinucleotide Phosphate in the cytoplasm. 3-dehydro-lithocholic acid formation, encoded by Cyp3a59.
- Lithocholate + Proton + Nicotinamide Adenine Dinucleotide Phosphate - Reduced + Oxygen + 1.23229 prot_D3YYZ0 → 3-dehydro-Lithocholate + 2 Water + Nicotinamide Adenine Dinucleotide Phosphate in the cytoplasm. 3-dehydro-lithocholic acid formation, encoded by Cyp3a57.
- Lithocholate + Proton + Nicotinamide Adenine Dinucleotide Phosphate - Reduced + Oxygen + 0.224103 prot_Q9JMA7 → 3-dehydro-Lithocholate + 2 Water + Nicotinamide Adenine Dinucleotide Phosphate in the cytoplasm. 3-dehydro-lithocholic acid formation, encoded by Cyp3a41b.
- Proton + Nicotinamide Adenine Dinucleotide Phosphate - Reduced + 5.75463 prot_Q8VCX1 + 7Alpha-Hydroxycholest-4-En-3-One → Nicotinamide Adenine Dinucleotide Phosphate + 7Alpha-Hydroxy-5Beta-Cholestan-3-One in the cytoplasm. Aldo-keto reductase family 1, member D1 (delta 4-3-ketosteroid-5-beta-reductase) (EC 1.3.99.6), encoded by Akr1d1.
- Proton + Nicotinamide Adenine Dinucleotide - Reduced + 631.944 prot_A0A1Y7VNR7 + 7Alpha-Hydroxy-5Beta-Cholestan-3-One → Nicotinamide Adenine Dinucleotide + 5Beta-Cholestane-3Alpha,7Alpha-Diol in the cytoplasm. Aldo-keto reductase family 1, member C4 (chlordecone reductase; 3-alpha hydroxysteroid dehydrogenase, type I; dihydrodiol dehydrogenase 4) (EC 1.1.1.50), encoded by Akr1c6.
- Proton + Nicotinamide Adenine Dinucleotide Phosphate - Reduced + Oxygen + 2.73962 prot_Q99LX3 + 5Beta-Cholestane-3Alpha,7Alpha-Diol → Water + Nicotinamide Adenine Dinucleotide Phosphate + 5Beta-Cholestane-3Alpha,7Alpha,26-Triol in the cytoplasm. Cholestanetriol 26-Monooxygenase, encoded by Cyp27a1.
- Nicotinamide Adenine Dinucleotide + 0.149607 prot_E0CXV3 + 5Beta-Cholestane-3Alpha,7Alpha,26-Triol → Proton + Nicotinamide Adenine Dinucleotide - Reduced + 3Alpha,7Alpha-Dihydroxy-5Beta-Cholestan-26-Al in the cytoplasm. Alcohol dehydrogenase Bile acid biosynthesis EC:1.1.1.1, encoded by Adh1.
- Proton + Nicotinamide Adenine Dinucleotide - Reduced + 0.912804 prot_standard + 3Alpha,7Alpha-Dihydroxy-5Beta-Cholestan-26-Al → 5Beta-Cholestane-3Alpha,7Alpha,27-Triol + Nicotinamide Adenine Dinucleotide in the cytoplasm. RE1804 (reversible), no gene assigned.
- 5Beta-Cholestane-3Alpha,7Alpha,27-Triol + Nicotinamide Adenine Dinucleotide + 0.912804 prot_standard → Proton + Nicotinamide Adenine Dinucleotide - Reduced + 3Alpha,7Alpha-Dihydroxy-5Beta-Cholestan-26-Al in the cytoplasm. RE1804, no gene assigned.
- Water + Nicotinamide Adenine Dinucleotide Phosphate + 0.912804 prot_standard + 3Alpha,7Alpha-Dihydroxy-5Beta-Cholestan-26-Al → 3Alpha,7Alpha-Dihydroxy-5Beta-Cholestanate + 2 Proton + Nicotinamide Adenine Dinucleotide Phosphate - Reduced in the cytoplasm. RE1807, no gene assigned.
- Adenosine Triphosphate + Coenzyme A + 3Alpha,7Alpha-Dihydroxy-5Beta-Cholestanate + 0.912804 prot_standard → Adenosine Monophosphate + 3Alpha,7Alpha-Dihydroxy-5Beta-Cholestanoyl Coenzyme A + Diphosphate in the cytoplasm. Activation of Bile Acid, 3A, 7A-Dihydroxycoprostanic Acid, no gene assigned.
- Coenzyme A + 3Alpha,7Alpha-Dihydroxy-5Beta-Cholestanoyl Coenzyme A + Oxygen + 0.912804 prot_standard → Chenodeoxycholoyl Coenzyme A + Water + Propanoyl Coenzyme A in the cytoplasm. Propionyl Coenzyme A C2-Trimethyltridecanoyltransferase, no gene assigned.
- Chenodeoxycholoyl Coenzyme A + Water + 4.74242 prot_B2RTE4 → Chenodeoxycholate + Coenzyme A + Proton in the cytoplasm. Palmitoyl Coenzyme A Hydrolase (EC 3.1.2.27), encoded by Acot6.
- Chenodeoxycholate + Proton + Nicotinamide Adenine Dinucleotide Phosphate - Reduced + Oxygen + 0.13059 prot_D3Z707 → 3-Dehydrochenodeoxychollyc acid; 7oxo-3alpha-hydroxy-5beta-cholan-24-oic acid + 2 Water + Nicotinamide Adenine Dinucleotide Phosphate in the cytoplasm. 3-dehydro-chenodehydroxycholic acid formation, encoded by Cyp3a25.
- Chenodeoxycholate + Proton + Nicotinamide Adenine Dinucleotide Phosphate - Reduced + Oxygen + 0.526455 prot_Q3UW87 → 3-Dehydrochenodeoxychollyc acid; 7oxo-3alpha-hydroxy-5beta-cholan-24-oic acid + 2 Water + Nicotinamide Adenine Dinucleotide Phosphate in the cytoplasm. 3-dehydro-chenodehydroxycholic acid formation, encoded by Cyp3a13.
- Chenodeoxycholate + Proton + Nicotinamide Adenine Dinucleotide Phosphate - Reduced + Oxygen + 0.357375 prot_Q2KHL4 → 3-Dehydrochenodeoxychollyc acid; 7oxo-3alpha-hydroxy-5beta-cholan-24-oic acid + 2 Water + Nicotinamide Adenine Dinucleotide Phosphate in the cytoplasm. 3-dehydro-chenodehydroxycholic acid formation, encoded by Cyp3a16.
- Chenodeoxycholate + Proton + Nicotinamide Adenine Dinucleotide Phosphate - Reduced + Oxygen + 3.18895 prot_Q9EQW4 → 3-Dehydrochenodeoxychollyc acid; 7oxo-3alpha-hydroxy-5beta-cholan-24-oic acid + 2 Water + Nicotinamide Adenine Dinucleotide Phosphate in the cytoplasm. 3-dehydro-chenodehydroxycholic acid formation, encoded by Cyp3a44.
- Chenodeoxycholate + Proton + Nicotinamide Adenine Dinucleotide Phosphate - Reduced + Oxygen + 0.304686 prot_Q3UEN8 → 3-Dehydrochenodeoxychollyc acid; 7oxo-3alpha-hydroxy-5beta-cholan-24-oic acid + 2 Water + Nicotinamide Adenine Dinucleotide Phosphate in the cytoplasm. 3-dehydro-chenodehydroxycholic acid formation, encoded by Cyp3a11.
- Chenodeoxycholate + Proton + Nicotinamide Adenine Dinucleotide Phosphate - Reduced + Oxygen + 0.228801 prot_A0A0G2JE14 → 3-Dehydrochenodeoxychollyc acid; 7oxo-3alpha-hydroxy-5beta-cholan-24-oic acid + 2 Water + Nicotinamide Adenine Dinucleotide Phosphate in the cytoplasm. 3-dehydro-chenodehydroxycholic acid formation, encoded by Cyp3a59.
- Chenodeoxycholate + Proton + Nicotinamide Adenine Dinucleotide Phosphate - Reduced + Oxygen + 1.23229 prot_D3YYZ0 → 3-Dehydrochenodeoxychollyc acid; 7oxo-3alpha-hydroxy-5beta-cholan-24-oic acid + 2 Water + Nicotinamide Adenine Dinucleotide Phosphate in the cytoplasm. 3-dehydro-chenodehydroxycholic acid formation, encoded by Cyp3a57.
- Chenodeoxycholate + Proton + Nicotinamide Adenine Dinucleotide Phosphate - Reduced + Oxygen + 0.224103 prot_Q9JMA7 → 3-Dehydrochenodeoxychollyc acid; 7oxo-3alpha-hydroxy-5beta-cholan-24-oic acid + 2 Water + Nicotinamide Adenine Dinucleotide Phosphate in the cytoplasm. 3-dehydro-chenodehydroxycholic acid formation, encoded by Cyp3a41b.
- Chenodeoxycholate + Proton + Nicotinamide Adenine Dinucleotide Phosphate - Reduced + Oxygen + 0.912804 prot_standard → 7-Ketolithocholate + 2 Water + Nicotinamide Adenine Dinucleotide Phosphate in the cytoplasm. Formation of 7-Ketolithocholate, no gene assigned.
- 7-Ketolithocholate + Proton + Nicotinamide Adenine Dinucleotide Phosphate - Reduced + 0.912804 prot_standard → Ursodeoxycholate + Nicotinamide Adenine Dinucleotide Phosphate in the cytoplasm. Formation of Ursodeoxycholate, no gene assigned.
- Ursodeoxycholate + 3'-Phosphoadenylyl Sulfate + 4.61292 prot_P52843 → Proton + Adenosine 3,5-Bismonophosphate + Ursodeoxycholic acid 3-sulfate in the cytoplasm. Ursodeoxycholic acid sulfotransferase, encoded by Sult2a1.
- Ursodeoxycholate + 3'-Phosphoadenylyl Sulfate + 116.612 prot_V9GWV0 → Proton + Adenosine 3,5-Bismonophosphate + Ursodeoxycholic acid 3-sulfate in the cytoplasm. Ursodeoxycholic acid sulfotransferase, encoded by Sult2a6.
- Ursodeoxycholate + 3'-Phosphoadenylyl Sulfate + 5.94536 prot_D3Z6M7 → Proton + Adenosine 3,5-Bismonophosphate + Ursodeoxycholic acid 3-sulfate in the cytoplasm. Ursodeoxycholic acid sulfotransferase, encoded by Sult2a5.
- Ursodeoxycholate + 3'-Phosphoadenylyl Sulfate + 10.3089 prot_D3Z1W5 → Proton + Adenosine 3,5-Bismonophosphate + Ursodeoxycholic acid 3-sulfate in the cytoplasm. Ursodeoxycholic acid sulfotransferase, encoded by Sult2a3.
- Ursodeoxycholate + 3'-Phosphoadenylyl Sulfate + 5.94536 prot_D3Z6M7 → Proton + Adenosine 3,5-Bismonophosphate + Ursodeoxycholic acid 3-sulfate in the cytoplasm. Ursodeoxycholic acid sulfotransferase, encoded by Sult2a4.
- Ursodeoxycholate + Adenosine Triphosphate + Coenzyme A + 0.912804 prot_standard → Adenosine Monophosphate + Diphosphate + Ursodeoxycholyl Coenzyme A in the cytoplasm. Formation of Ursodeoxycholyl Coa, no gene assigned.
- 0.145091 prot_Q91X34 + Taurine + Ursodeoxycholyl Coenzyme A → Tauroursodeoxycholate + Coenzyme A in the cytoplasm. Formation of Tauroursodeoxycholate, encoded by Baat.
- Tauroursodeoxycholate [cytoplasm] + Adenosine Triphosphate [cytoplasm] + Water [cytoplasm] + 710.69 prot_Q9JL39 [cytoplasm] → Tauroursodeoxycholate [extracellular] + Adenosine Diphosphate [cytoplasm] + Proton [cytoplasm] + Orthophosphate [cytoplasm]. Transport of Bile Acid, Tauroursodeoxycholate, Active Transport, encoded by Abcb11.
- Tauroursodeoxycholate [cytoplasm] + Adenosine Triphosphate [cytoplasm] + Water [cytoplasm] + 2.02584 prot_Q9CVX4 [cytoplasm] → Tauroursodeoxycholate [extracellular] + Adenosine Diphosphate [cytoplasm] + Proton [cytoplasm] + Orthophosphate [cytoplasm]. Transport of Bile Acid, Tauroursodeoxycholate, Active Transport, encoded by Abcc3.
- Tauroursodeoxycholate + 3'-Phosphoadenylyl Sulfate + 4.61292 prot_P52843 → Proton + Adenosine 3,5-Bismonophosphate + Tauroursodeoxycholic acid 3-sulfate in the cytoplasm. Tauroursodeoxycholic acid sulfotransferase, encoded by Sult2a1.
- Tauroursodeoxycholate + 3'-Phosphoadenylyl Sulfate + 116.612 prot_V9GWV0 → Proton + Adenosine 3,5-Bismonophosphate + Tauroursodeoxycholic acid 3-sulfate in the cytoplasm. Tauroursodeoxycholic acid sulfotransferase, encoded by Sult2a6.
- Tauroursodeoxycholate + 3'-Phosphoadenylyl Sulfate + 5.94536 prot_D3Z6M7 → Proton + Adenosine 3,5-Bismonophosphate + Tauroursodeoxycholic acid 3-sulfate in the cytoplasm. Tauroursodeoxycholic acid sulfotransferase, encoded by Sult2a5.
- Tauroursodeoxycholate + 3'-Phosphoadenylyl Sulfate + 10.3089 prot_D3Z1W5 → Proton + Adenosine 3,5-Bismonophosphate + Tauroursodeoxycholic acid 3-sulfate in the cytoplasm. Tauroursodeoxycholic acid sulfotransferase, encoded by Sult2a3.
- Tauroursodeoxycholate + 3'-Phosphoadenylyl Sulfate + 5.94536 prot_D3Z6M7 → Proton + Adenosine 3,5-Bismonophosphate + Tauroursodeoxycholic acid 3-sulfate in the cytoplasm. Tauroursodeoxycholic acid sulfotransferase, encoded by Sult2a4.
- Glycine + 0.145091 prot_Q91X34 + Ursodeoxycholyl Coenzyme A → Glycoursodeoxycholate + Coenzyme A in the cytoplasm. Formation of Glycoursodeoxycholate, encoded by Baat.
- Glycoursodeoxycholate + 3'-Phosphoadenylyl Sulfate + 4.61292 prot_P52843 → Glycoursodeoxycholic acid 3-sulfate + Proton + Adenosine 3,5-Bismonophosphate in the cytoplasm. Glycoursodeoxycholic acid sulfotransferase, encoded by Sult2a1.
- Glycoursodeoxycholate + 3'-Phosphoadenylyl Sulfate + 116.612 prot_V9GWV0 → Glycoursodeoxycholic acid 3-sulfate + Proton + Adenosine 3,5-Bismonophosphate in the cytoplasm. Glycoursodeoxycholic acid sulfotransferase, encoded by Sult2a6.
- Glycoursodeoxycholate + 3'-Phosphoadenylyl Sulfate + 5.94536 prot_D3Z6M7 → Glycoursodeoxycholic acid 3-sulfate + Proton + Adenosine 3,5-Bismonophosphate in the cytoplasm. Glycoursodeoxycholic acid sulfotransferase, encoded by Sult2a5.
- Glycoursodeoxycholate + 3'-Phosphoadenylyl Sulfate + 10.3089 prot_D3Z1W5 → Glycoursodeoxycholic acid 3-sulfate + Proton + Adenosine 3,5-Bismonophosphate in the cytoplasm. Glycoursodeoxycholic acid sulfotransferase, encoded by Sult2a3.
- Glycoursodeoxycholate + 3'-Phosphoadenylyl Sulfate + 5.94536 prot_D3Z6M7 → Glycoursodeoxycholic acid 3-sulfate + Proton + Adenosine 3,5-Bismonophosphate in the cytoplasm. Glycoursodeoxycholic acid sulfotransferase, encoded by Sult2a4.
- Glycoursodeoxycholate [cytoplasm] + Adenosine Triphosphate [cytoplasm] + Water [cytoplasm] + 617.178 prot_Q9JL39 [cytoplasm] → Glycoursodeoxycholate [extracellular] + Adenosine Diphosphate [cytoplasm] + Proton [cytoplasm] + Orthophosphate [cytoplasm]. Transport of Bile Acid, Glycoursodeoxycholate, Active Transport, encoded by Abcb11.
- Glycoursodeoxycholate [cytoplasm] + Adenosine Triphosphate [cytoplasm] + Water [cytoplasm] + 2.3243 prot_Q9CVX4 [cytoplasm] → Glycoursodeoxycholate [extracellular] + Adenosine Diphosphate [cytoplasm] + Proton [cytoplasm] + Orthophosphate [cytoplasm]. Transport of Bile Acid, Glycoursodeoxycholate, Active Transport, encoded by Abcc3.
- Chenodeoxycholate + 0.0116948 prot_P70691 + Uridine-5'-Diphosphate-Glucuronate → Chenodeoxycholic acid-24glucuronide, CDCA-24G + Uridine Diphosphate in the cytoplasm. UDP-Glucuronosyltransferase (UGT) cytosolic (chenodeoxycholic acid), encoded by Ugt1a2.
- Chenodeoxycholate + 0.0116328 prot_Q80X89 + Uridine-5'-Diphosphate-Glucuronate → Chenodeoxycholic acid-24glucuronide, CDCA-24G + Uridine Diphosphate in the cytoplasm. UDP-Glucuronosyltransferase (UGT) cytosolic (chenodeoxycholic acid), encoded by Ugt2a1.
- Chenodeoxycholate + 0.0118566 prot_Q8BWQ1 + Uridine-5'-Diphosphate-Glucuronate → Chenodeoxycholic acid-24glucuronide, CDCA-24G + Uridine Diphosphate in the cytoplasm. UDP-Glucuronosyltransferase (UGT) cytosolic (chenodeoxycholic acid), encoded by Ugt2a3.
- Chenodeoxycholate + 0.0117464 prot_Q3UEI8 + Uridine-5'-Diphosphate-Glucuronate → Chenodeoxycholic acid-3glucuronide, CDCA-3G + Uridine Diphosphate in the cytoplasm. UDP-Glucuronosyltransferase (UGT) cytosolic (chenodeoxycholic acid), encoded by Ugt2b35.
- Chenodeoxycholate + 0.0113713 prot_B7ZP03 + Uridine-5'-Diphosphate-Glucuronate → Chenodeoxycholic acid-3glucuronide, CDCA-3G + Uridine Diphosphate in the cytoplasm. UDP-Glucuronosyltransferase (UGT) cytosolic (chenodeoxycholic acid), encoded by Ugt2b36.
- Chenodeoxycholate + 0.0116328 prot_Q80X89 + Uridine-5'-Diphosphate-Glucuronate → Chenodeoxycholic acid-3glucuronide, CDCA-3G + Uridine Diphosphate in the cytoplasm. UDP-Glucuronosyltransferase (UGT) cytosolic (chenodeoxycholic acid), encoded by Ugt2a1.
- Chenodeoxycholate + 0.0118566 prot_Q8BWQ1 + Uridine-5'-Diphosphate-Glucuronate → Chenodeoxycholic acid-3glucuronide, CDCA-3G + Uridine Diphosphate in the cytoplasm. UDP-Glucuronosyltransferase (UGT) cytosolic (chenodeoxycholic acid), encoded by Ugt2a3.
- Chenodeoxycholate + Proton + Nicotinamide Adenine Dinucleotide Phosphate - Reduced + Oxygen + 0.13059 prot_D3Z707 → Water + Hyocholic acid; gamma-Muricholate + Nicotinamide Adenine Dinucleotide Phosphate in the cytoplasm. Chenodeoxycholic acid 6alpha-hydroxylase, encoded by Cyp3a25.
- Hyocholic acid; gamma-Muricholate + 0.0117464 prot_Q3UEI8 + Uridine-5'-Diphosphate-Glucuronate → Hyocholic acid-24glucuronide, HCA-24G + Uridine Diphosphate in the cytoplasm. UDP-Glucuronosyltransferase (UGT) cytosolic (hyocholic acid), encoded by Ugt2b35.
- Hyocholic acid; gamma-Muricholate + 0.0113713 prot_B7ZP03 + Uridine-5'-Diphosphate-Glucuronate → Hyocholic acid-24glucuronide, HCA-24G + Uridine Diphosphate in the cytoplasm. UDP-Glucuronosyltransferase (UGT) cytosolic (hyocholic acid), encoded by Ugt2b36.
- Hyocholic acid; gamma-Muricholate + 0.0116328 prot_Q80X89 + Uridine-5'-Diphosphate-Glucuronate → Hyocholic acid-24glucuronide, HCA-24G + Uridine Diphosphate in the cytoplasm. UDP-Glucuronosyltransferase (UGT) cytosolic (hyocholic acid), encoded by Ugt2a1.
- Hyocholic acid; gamma-Muricholate + 0.0118566 prot_Q8BWQ1 + Uridine-5'-Diphosphate-Glucuronate → Hyocholic acid-24glucuronide, HCA-24G + Uridine Diphosphate in the cytoplasm. UDP-Glucuronosyltransferase (UGT) cytosolic (hyocholic acid), encoded by Ugt2a3.
- Hyocholic acid; gamma-Muricholate + 0.0118198 prot_Q91WH2 + Uridine-5'-Diphosphate-Glucuronate → Hyocholic acid-6glucuronide, HCA-6G + Uridine Diphosphate in the cytoplasm. UDP-Glucuronosyltransferase (UGT) cytosolic (hyocholic acid), encoded by Ugt2b38.
- Hyocholic acid; gamma-Muricholate + 0.00972736 prot_E9PZ30 + Uridine-5'-Diphosphate-Glucuronate → Hyocholic acid-6glucuronide, HCA-6G + Uridine Diphosphate in the cytoplasm. UDP-Glucuronosyltransferase (UGT) cytosolic (hyocholic acid), encoded by Ugt2b34.
- Hyocholic acid; gamma-Muricholate + 0.0117978 prot_Q8VCN3 + Uridine-5'-Diphosphate-Glucuronate → Hyocholic acid-6glucuronide, HCA-6G + Uridine Diphosphate in the cytoplasm. UDP-Glucuronosyltransferase (UGT) cytosolic (hyocholic acid), encoded by Ugt2b37.
- Hyocholic acid; gamma-Muricholate + 0.0118091 prot_Q8K169 + Uridine-5'-Diphosphate-Glucuronate → Hyocholic acid-6glucuronide, HCA-6G + Uridine Diphosphate in the cytoplasm. UDP-Glucuronosyltransferase (UGT) cytosolic (hyocholic acid), encoded by Ugt2b5.
- Hyocholic acid; gamma-Muricholate + 0.0113713 prot_B7ZP03 + Uridine-5'-Diphosphate-Glucuronate → Hyocholic acid-6glucuronide, HCA-6G + Uridine Diphosphate in the cytoplasm. UDP-Glucuronosyltransferase (UGT) cytosolic (hyocholic acid), encoded by Ugt2b36.
- Hyocholic acid; gamma-Muricholate + 0.0117464 prot_Q3UEI8 + Uridine-5'-Diphosphate-Glucuronate → Hyocholic acid-6glucuronide, HCA-6G + Uridine Diphosphate in the cytoplasm. UDP-Glucuronosyltransferase (UGT) cytosolic (hyocholic acid), encoded by Ugt2b35.
- Hyocholic acid; gamma-Muricholate + 0.01167 prot_Q8R084 + Uridine-5'-Diphosphate-Glucuronate → Hyocholic acid-6glucuronide, HCA-6G + Uridine Diphosphate in the cytoplasm. UDP-Glucuronosyltransferase (UGT) cytosolic (hyocholic acid), encoded by Ugt2b1.
- Chenodeoxycholate + Proton + Nicotinamide Adenine Dinucleotide Phosphate - Reduced + Oxygen + 0.526455 prot_Q3UW87 → Water + Hyocholic acid; gamma-Muricholate + Nicotinamide Adenine Dinucleotide Phosphate in the cytoplasm. Chenodeoxycholic acid 6alpha-hydroxylase, encoded by Cyp3a13.
- Chenodeoxycholate + Proton + Nicotinamide Adenine Dinucleotide Phosphate - Reduced + Oxygen + 0.357375 prot_Q2KHL4 → Water + Hyocholic acid; gamma-Muricholate + Nicotinamide Adenine Dinucleotide Phosphate in the cytoplasm. Chenodeoxycholic acid 6alpha-hydroxylase, encoded by Cyp3a16.
- Chenodeoxycholate + Proton + Nicotinamide Adenine Dinucleotide Phosphate - Reduced + Oxygen + 3.18895 prot_Q9EQW4 → Water + Hyocholic acid; gamma-Muricholate + Nicotinamide Adenine Dinucleotide Phosphate in the cytoplasm. Chenodeoxycholic acid 6alpha-hydroxylase, encoded by Cyp3a44.
- Chenodeoxycholate + Proton + Nicotinamide Adenine Dinucleotide Phosphate - Reduced + Oxygen + 0.304686 prot_Q3UEN8 → Water + Hyocholic acid; gamma-Muricholate + Nicotinamide Adenine Dinucleotide Phosphate in the cytoplasm. Chenodeoxycholic acid 6alpha-hydroxylase, encoded by Cyp3a11.
- Chenodeoxycholate + Proton + Nicotinamide Adenine Dinucleotide Phosphate - Reduced + Oxygen + 0.228801 prot_A0A0G2JE14 → Water + Hyocholic acid; gamma-Muricholate + Nicotinamide Adenine Dinucleotide Phosphate in the cytoplasm. Chenodeoxycholic acid 6alpha-hydroxylase, encoded by Cyp3a59.
- Chenodeoxycholate + Proton + Nicotinamide Adenine Dinucleotide Phosphate - Reduced + Oxygen + 1.23229 prot_D3YYZ0 → Water + Hyocholic acid; gamma-Muricholate + Nicotinamide Adenine Dinucleotide Phosphate in the cytoplasm. Chenodeoxycholic acid 6alpha-hydroxylase, encoded by Cyp3a57.
- Chenodeoxycholate + Proton + Nicotinamide Adenine Dinucleotide Phosphate - Reduced + Oxygen + 0.224103 prot_Q9JMA7 → Water + Hyocholic acid; gamma-Muricholate + Nicotinamide Adenine Dinucleotide Phosphate in the cytoplasm. Chenodeoxycholic acid 6alpha-hydroxylase, encoded by Cyp3a41b.
- Chenodeoxycholate + Adenosine Triphosphate + Coenzyme A + 91.7931 prot_Q4LDG0 → Adenosine Monophosphate + Chenodeoxycholoyl Coenzyme A + Diphosphate in the cytoplasm. Chenodeoxycholate:CoA ligase (AMP-forming) Bile acid biosynthesis EC:6.2.1.7 (EC 6.2.1.3), encoded by Slc27a5.
- Chenodeoxycholoyl Coenzyme A + Water + 3.82217 prot_A0A1Y7VMZ4 → Chenodeoxycholate + Coenzyme A + Proton in the cytoplasm. Palmitoyl Coenzyme A Hydrolase (EC 3.1.2.27), encoded by Acot3.
- Chenodeoxycholoyl Coenzyme A + Water + 0.145091 prot_Q91X34 → Chenodeoxycholate + Coenzyme A + Proton in the cytoplasm. Palmitoyl Coenzyme A Hydrolase (EC 3.1.2.27), encoded by Baat.
- Chenodeoxycholoyl Coenzyme A + 0.145091 prot_Q91X34 + Taurine → Coenzyme A + Taurochenodeoxycholate in the cytoplasm. Bile Acid-CoA:Amino Acid N-Acyltransferase (EC 2.3.1.65), encoded by Baat.
- Coenzyme A + 0.145091 prot_Q91X34 + Taurochenodeoxycholate → Chenodeoxycholoyl Coenzyme A + Taurine in the cytoplasm. Bile Acid-CoA:Amino Acid N-Acyltransferase (reversible) (EC 2.3.1.65), encoded by Baat.
- Chenodeoxycholoyl Coenzyme A + Glycine + 0.145091 prot_Q91X34 → Coenzyme A + Glycochenodeoxycholate in the cytoplasm. Glycine N-choloyltransferase EC:2.3.1.65, encoded by Baat.
- Glycochenodeoxycholate + 3'-Phosphoadenylyl Sulfate + 4.61292 prot_P52843 → Glycochenodeoxycholic acid 3-sulfate + Proton + Adenosine 3,5-Bismonophosphate in the cytoplasm. Glycochenodeoxycholic acid sulfotransferase, encoded by Sult2a1.
- Glycochenodeoxycholate + 3'-Phosphoadenylyl Sulfate + 116.612 prot_V9GWV0 → Glycochenodeoxycholic acid 3-sulfate + Proton + Adenosine 3,5-Bismonophosphate in the cytoplasm. Glycochenodeoxycholic acid sulfotransferase, encoded by Sult2a6.
- Glycochenodeoxycholate + 3'-Phosphoadenylyl Sulfate + 5.94536 prot_D3Z6M7 → Glycochenodeoxycholic acid 3-sulfate + Proton + Adenosine 3,5-Bismonophosphate in the cytoplasm. Glycochenodeoxycholic acid sulfotransferase, encoded by Sult2a5.
- Glycochenodeoxycholate + 3'-Phosphoadenylyl Sulfate + 10.3089 prot_D3Z1W5 → Glycochenodeoxycholic acid 3-sulfate + Proton + Adenosine 3,5-Bismonophosphate in the cytoplasm. Glycochenodeoxycholic acid sulfotransferase, encoded by Sult2a3.
- Glycochenodeoxycholate + 3'-Phosphoadenylyl Sulfate + 5.94536 prot_D3Z6M7 → Glycochenodeoxycholic acid 3-sulfate + Proton + Adenosine 3,5-Bismonophosphate in the cytoplasm. Glycochenodeoxycholic acid sulfotransferase, encoded by Sult2a4.
- Coenzyme A + Glycochenodeoxycholate + 0.145091 prot_Q91X34 → Chenodeoxycholoyl Coenzyme A + Glycine in the cytoplasm. Glycine N-choloyltransferase EC:2.3.1.65 (reversible), encoded by Baat.
- Deoxycholate + Glycine + Proton + 0.912804 prot_standard → Glycodeoxycholic Acid + Water in the cytoplasm. Glycodeoxycholate Amidohydrolase, no gene assigned.
- Glycodeoxycholic Acid + 3'-Phosphoadenylyl Sulfate + 4.61292 prot_P52843 → Glycodeoxycholic acid 3-sulfate + Proton + Adenosine 3,5-Bismonophosphate in the cytoplasm. Glycodeoxycholic acid sulfotransferase, encoded by Sult2a1.
- Glycodeoxycholic Acid + 3'-Phosphoadenylyl Sulfate + 116.612 prot_V9GWV0 → Glycodeoxycholic acid 3-sulfate + Proton + Adenosine 3,5-Bismonophosphate in the cytoplasm. Glycodeoxycholic acid sulfotransferase, encoded by Sult2a6.
- Glycodeoxycholic Acid + 3'-Phosphoadenylyl Sulfate + 4.49736 prot_D3Z6M7 → Glycodeoxycholic acid 3-sulfate + Proton + Adenosine 3,5-Bismonophosphate in the cytoplasm. Glycodeoxycholic acid sulfotransferase, encoded by Sult2a5.
- Glycodeoxycholic Acid + 3'-Phosphoadenylyl Sulfate + 10.3089 prot_D3Z1W5 → Glycodeoxycholic acid 3-sulfate + Proton + Adenosine 3,5-Bismonophosphate in the cytoplasm. Glycodeoxycholic acid sulfotransferase, encoded by Sult2a3.
- Glycodeoxycholic Acid + 3'-Phosphoadenylyl Sulfate + 4.49736 prot_D3Z6M7 → Glycodeoxycholic acid 3-sulfate + Proton + Adenosine 3,5-Bismonophosphate in the cytoplasm. Glycodeoxycholic acid sulfotransferase, encoded by Sult2a4.
- Glycodeoxycholic Acid + Water + 0.912804 prot_standard → Deoxycholate + Glycine + Proton in the cytoplasm. Glycodeoxycholate Amidohydrolase (reversible), no gene assigned.
- Deoxycholate + Proton + Nicotinamide Adenine Dinucleotide Phosphate - Reduced + Oxygen + 0.13059 prot_D3Z707 → 3-dehydro-Deoxycholate + 2 Water + Nicotinamide Adenine Dinucleotide Phosphate in the cytoplasm. 3-dehydro-deoxycholic acid formation, encoded by Cyp3a25.
- Deoxycholate + Proton + Nicotinamide Adenine Dinucleotide Phosphate - Reduced + Oxygen + 0.526455 prot_Q3UW87 → 3-dehydro-Deoxycholate + 2 Water + Nicotinamide Adenine Dinucleotide Phosphate in the cytoplasm. 3-dehydro-deoxycholic acid formation, encoded by Cyp3a13.
- Deoxycholate + Proton + Nicotinamide Adenine Dinucleotide Phosphate - Reduced + Oxygen + 0.357375 prot_Q2KHL4 → 3-dehydro-Deoxycholate + 2 Water + Nicotinamide Adenine Dinucleotide Phosphate in the cytoplasm. 3-dehydro-deoxycholic acid formation, encoded by Cyp3a16.
- Deoxycholate + Proton + Nicotinamide Adenine Dinucleotide Phosphate - Reduced + Oxygen + 3.34191 prot_Q9EQW4 → 3-dehydro-Deoxycholate + 2 Water + Nicotinamide Adenine Dinucleotide Phosphate in the cytoplasm. 3-dehydro-deoxycholic acid formation, encoded by Cyp3a44.
- Deoxycholate + Proton + Nicotinamide Adenine Dinucleotide Phosphate - Reduced + Oxygen + 0.304686 prot_Q3UEN8 → 3-dehydro-Deoxycholate + 2 Water + Nicotinamide Adenine Dinucleotide Phosphate in the cytoplasm. 3-dehydro-deoxycholic acid formation, encoded by Cyp3a11.
- Deoxycholate + Proton + Nicotinamide Adenine Dinucleotide Phosphate - Reduced + Oxygen + 0.228801 prot_A0A0G2JE14 → 3-dehydro-Deoxycholate + 2 Water + Nicotinamide Adenine Dinucleotide Phosphate in the cytoplasm. 3-dehydro-deoxycholic acid formation, encoded by Cyp3a59.
- Deoxycholate + Proton + Nicotinamide Adenine Dinucleotide Phosphate - Reduced + Oxygen + 1.23229 prot_D3YYZ0 → 3-dehydro-Deoxycholate + 2 Water + Nicotinamide Adenine Dinucleotide Phosphate in the cytoplasm. 3-dehydro-deoxycholic acid formation, encoded by Cyp3a57.
- Deoxycholate + Proton + Nicotinamide Adenine Dinucleotide Phosphate - Reduced + Oxygen + 0.224103 prot_Q9JMA7 → 3-dehydro-Deoxycholate + 2 Water + Nicotinamide Adenine Dinucleotide Phosphate in the cytoplasm. 3-dehydro-deoxycholic acid formation, encoded by Cyp3a41b.
- Deoxycholate + 0.0117464 prot_Q3UEI8 + Uridine-5'-Diphosphate-Glucuronate → Deoxycholic acid-24glucuronide, CDA-24G + Uridine Diphosphate in the cytoplasm. UDP-Glucuronosyltransferase (UGT) cytosolic (deoxycholic acid), encoded by Ugt2b35.
- Deoxycholate + 0.0113713 prot_B7ZP03 + Uridine-5'-Diphosphate-Glucuronate → Deoxycholic acid-24glucuronide, CDA-24G + Uridine Diphosphate in the cytoplasm. UDP-Glucuronosyltransferase (UGT) cytosolic (deoxycholic acid), encoded by Ugt2b36.
- Deoxycholate + 0.0116328 prot_Q80X89 + Uridine-5'-Diphosphate-Glucuronate → Deoxycholic acid-24glucuronide, CDA-24G + Uridine Diphosphate in the cytoplasm. UDP-Glucuronosyltransferase (UGT) cytosolic (deoxycholic acid), encoded by Ugt2a1.
- Deoxycholate + 0.0117464 prot_Q3UEI8 + Uridine-5'-Diphosphate-Glucuronate → Deoxycholic acid-3glucuronide, CDA-3G + Uridine Diphosphate in the cytoplasm. UDP-Glucuronosyltransferase (UGT) cytosolic (deoxycholic acid), encoded by Ugt2b35.
- Deoxycholate + 0.0113713 prot_B7ZP03 + Uridine-5'-Diphosphate-Glucuronate → Deoxycholic acid-3glucuronide, CDA-3G + Uridine Diphosphate in the cytoplasm. UDP-Glucuronosyltransferase (UGT) cytosolic (deoxycholic acid), encoded by Ugt2b36.
- Deoxycholate + 0.0116328 prot_Q80X89 + Uridine-5'-Diphosphate-Glucuronate → Deoxycholic acid-3glucuronide, CDA-3G + Uridine Diphosphate in the cytoplasm. UDP-Glucuronosyltransferase (UGT) cytosolic (deoxycholic acid), encoded by Ugt2a1.
- Deoxycholate + 3'-Phosphoadenylyl Sulfate + 4.61292 prot_P52843 → Deoxycholic acid 3-sulfate + Proton + Adenosine 3,5-Bismonophosphate in the cytoplasm. Deoxycholic acid sulfotransferase, encoded by Sult2a1.
- Deoxycholate + 3'-Phosphoadenylyl Sulfate + 116.612 prot_V9GWV0 → Deoxycholic acid 3-sulfate + Proton + Adenosine 3,5-Bismonophosphate in the cytoplasm. Deoxycholic acid sulfotransferase, encoded by Sult2a6.
- Deoxycholate + 3'-Phosphoadenylyl Sulfate + 5.94536 prot_D3Z6M7 → Deoxycholic acid 3-sulfate + Proton + Adenosine 3,5-Bismonophosphate in the cytoplasm. Deoxycholic acid sulfotransferase, encoded by Sult2a5.
- Deoxycholate + 3'-Phosphoadenylyl Sulfate + 10.3089 prot_D3Z1W5 → Deoxycholic acid 3-sulfate + Proton + Adenosine 3,5-Bismonophosphate in the cytoplasm. Deoxycholic acid sulfotransferase, encoded by Sult2a3.
- Deoxycholate + 3'-Phosphoadenylyl Sulfate + 5.94536 prot_D3Z6M7 → Deoxycholic acid 3-sulfate + Proton + Adenosine 3,5-Bismonophosphate in the cytoplasm. Deoxycholic acid sulfotransferase, encoded by Sult2a4.
- Adenosine Triphosphate + Coenzyme A + Deoxycholate + 0.912804 prot_standard → Deoxycholoyl Coenzyme A + Adenosine Monophosphate + Diphosphate in the cytoplasm. Cholate- Coenzyme A Ligase, no gene assigned.
- Deoxycholoyl Coenzyme A + 0.145091 prot_Q91X34 + Taurine → Coenzyme A + Proton + Taurodeoxycholic Acid in the cytoplasm. Bile Acid-CoA:Amino Acid N-Acyltransferase, encoded by Baat.
- Coenzyme A + Proton + 0.145091 prot_Q91X34 + Taurodeoxycholic Acid → Deoxycholoyl Coenzyme A + Taurine in the cytoplasm. Bile Acid-CoA:Amino Acid N-Acyltransferase (reversible), encoded by Baat.
- Lithocholate + Adenosine Triphosphate + 0.145091 prot_Q91X34 + Taurine → Taurolithocholate + Adenosine Monophosphate + Proton + Diphosphate in the cytoplasm. Bile Acid-CoA:Amino Acid N-Acyltransferase, encoded by Baat.
- Taurolithocholate + 3'-Phosphoadenylyl Sulfate + 4.61292 prot_P52843 → Sulfotaurolithocholate + Proton + Adenosine 3,5-Bismonophosphate in the cytoplasm. Taurolithocholic Acid 3-Sulfate, encoded by Sult2a1.
- Taurolithocholate + 3'-Phosphoadenylyl Sulfate + 116.612 prot_V9GWV0 → Sulfotaurolithocholate + Proton + Adenosine 3,5-Bismonophosphate in the cytoplasm. Taurolithocholic Acid 3-Sulfate, encoded by Sult2a6.
- Taurolithocholate + 3'-Phosphoadenylyl Sulfate + 5.94536 prot_D3Z6M7 → Sulfotaurolithocholate + Proton + Adenosine 3,5-Bismonophosphate in the cytoplasm. Taurolithocholic Acid 3-Sulfate, encoded by Sult2a5.
- Taurolithocholate + 3'-Phosphoadenylyl Sulfate + 10.3089 prot_D3Z1W5 → Sulfotaurolithocholate + Proton + Adenosine 3,5-Bismonophosphate in the cytoplasm. Taurolithocholic Acid 3-Sulfate, encoded by Sult2a3.
- Taurolithocholate + 3'-Phosphoadenylyl Sulfate + 5.94536 prot_D3Z6M7 → Sulfotaurolithocholate + Proton + Adenosine 3,5-Bismonophosphate in the cytoplasm. Taurolithocholic Acid 3-Sulfate, encoded by Sult2a4.
- Choloyl Coenzyme A + 0.145091 prot_Q91X34 + Taurine → Coenzyme A + Taurocholic acid in the cytoplasm. Choloyl-CoA:glycine N-choloyltransferase Bile acid biosynthesis / Taurine and hypotaurine metabolism EC:2.3.1.65, encoded by Baat.
- 3'-Phosphoadenylyl Sulfate + 4.61292 prot_P52843 + Taurocholic acid → Proton + Adenosine 3,5-Bismonophosphate + Taurocholic acid 3-sulfate in the cytoplasm. Taurocholic acid sulfotransferase, encoded by Sult2a1.
- 3'-Phosphoadenylyl Sulfate + 116.612 prot_V9GWV0 + Taurocholic acid → Proton + Adenosine 3,5-Bismonophosphate + Taurocholic acid 3-sulfate in the cytoplasm. Taurocholic acid sulfotransferase, encoded by Sult2a6.
- 3'-Phosphoadenylyl Sulfate + 5.27895 prot_D3Z6M7 + Taurocholic acid → Proton + Adenosine 3,5-Bismonophosphate + Taurocholic acid 3-sulfate in the cytoplasm. Taurocholic acid sulfotransferase, encoded by Sult2a5.
- 3'-Phosphoadenylyl Sulfate + 9.93527 prot_D3Z1W5 + Taurocholic acid → Proton + Adenosine 3,5-Bismonophosphate + Taurocholic acid 3-sulfate in the cytoplasm. Taurocholic acid sulfotransferase, encoded by Sult2a3.
- 3'-Phosphoadenylyl Sulfate + 5.27895 prot_D3Z6M7 + Taurocholic acid → Proton + Adenosine 3,5-Bismonophosphate + Taurocholic acid 3-sulfate in the cytoplasm. Taurocholic acid sulfotransferase, encoded by Sult2a4.
- Coenzyme A + 0.145091 prot_Q91X34 + Taurocholic acid → Choloyl Coenzyme A + Taurine in the cytoplasm. Choloyl-CoA:glycine N-choloyltransferase Bile acid biosynthesis / Taurine and hypotaurine metabolism EC:2.3.1.65 (reversible), encoded by Baat.
- Choloyl Coenzyme A + Water + 0.145987 prot_B2RTE4 → Cholate + Coenzyme A + Proton in the cytoplasm. Palmitoyl Coenzyme A Hydrolase, encoded by Acot6.
- Cholate + Proton + Nicotinamide Adenine Dinucleotide Phosphate - Reduced + Oxygen + 0.13059 prot_D3Z707 → 3-Dehydrocholic acid; 3oxo-7alpha,12alpha-Dihydroxy-5beta-cholan-24-oic acid + 2 Water + Nicotinamide Adenine Dinucleotide Phosphate in the cytoplasm. 3-dehydrocholic acid formation, encoded by Cyp3a25.
- Cholate + Proton + Nicotinamide Adenine Dinucleotide Phosphate - Reduced + Oxygen + 0.526455 prot_Q3UW87 → 3-Dehydrocholic acid; 3oxo-7alpha,12alpha-Dihydroxy-5beta-cholan-24-oic acid + 2 Water + Nicotinamide Adenine Dinucleotide Phosphate in the cytoplasm. 3-dehydrocholic acid formation, encoded by Cyp3a13.
- Cholate + Proton + Nicotinamide Adenine Dinucleotide Phosphate - Reduced + Oxygen + 0.357375 prot_Q2KHL4 → 3-Dehydrocholic acid; 3oxo-7alpha,12alpha-Dihydroxy-5beta-cholan-24-oic acid + 2 Water + Nicotinamide Adenine Dinucleotide Phosphate in the cytoplasm. 3-dehydrocholic acid formation, encoded by Cyp3a16.
- Cholate + Proton + Nicotinamide Adenine Dinucleotide Phosphate - Reduced + Oxygen + 3.34191 prot_Q9EQW4 → 3-Dehydrocholic acid; 3oxo-7alpha,12alpha-Dihydroxy-5beta-cholan-24-oic acid + 2 Water + Nicotinamide Adenine Dinucleotide Phosphate in the cytoplasm. 3-dehydrocholic acid formation, encoded by Cyp3a44.
- Cholate + Proton + Nicotinamide Adenine Dinucleotide Phosphate - Reduced + Oxygen + 0.304686 prot_Q3UEN8 → 3-Dehydrocholic acid; 3oxo-7alpha,12alpha-Dihydroxy-5beta-cholan-24-oic acid + 2 Water + Nicotinamide Adenine Dinucleotide Phosphate in the cytoplasm. 3-dehydrocholic acid formation, encoded by Cyp3a11.
- Cholate + Proton + Nicotinamide Adenine Dinucleotide Phosphate - Reduced + Oxygen + 0.228801 prot_A0A0G2JE14 → 3-Dehydrocholic acid; 3oxo-7alpha,12alpha-Dihydroxy-5beta-cholan-24-oic acid + 2 Water + Nicotinamide Adenine Dinucleotide Phosphate in the cytoplasm. 3-dehydrocholic acid formation, encoded by Cyp3a59.
- Cholate + Proton + Nicotinamide Adenine Dinucleotide Phosphate - Reduced + Oxygen + 1.23229 prot_D3YYZ0 → 3-Dehydrocholic acid; 3oxo-7alpha,12alpha-Dihydroxy-5beta-cholan-24-oic acid + 2 Water + Nicotinamide Adenine Dinucleotide Phosphate in the cytoplasm. 3-dehydrocholic acid formation, encoded by Cyp3a57.